A KEGG organism pathway
Organism: Tepidanaerobacter acetatoxydans Re1 (Prokaryotes > Bacteria > Clostridia > Tepidanaerobacter)
The steps and any description are KEGG's general ones. This genome's genes are matched to them by orthology.
Only part of this genome's gene assignments is listed here. (part 2 of 2)

[Further reactions]
2,3-Bis-(O-geranylgeranyl)-sn-glycerol 1-phosphate <=> 2,3-Bis-(O-phytanyl)-sn-glycerol 1-phosphate. 2,3-Bis-(O-phytanyl)-sn-glycerol 1-phosphate + 8 NAD+ <=> 2,3-Bis-(O-geranylgeranyl)-sn-glycerol 1-phosphate + 8 NADH + 8 H+ (R10325, EC 1.3.1.101). Catalysed by digeranylgeranylglycerophospholipid reductase: TepiRe1_0421.
2,3-Bis-(O-geranylgeranyl)-sn-glycerol 1-phosphate <=> 2,3-Bis-(O-phytanyl)-sn-glycerol 1-phosphate. 2,3-Bis-(O-phytanyl)-sn-glycerol 1-phosphate + 8 NADP+ <=> 2,3-Bis-(O-geranylgeranyl)-sn-glycerol 1-phosphate + 8 NADPH + 8 H+ (R10326, EC 1.3.1.101). Catalysed by digeranylgeranylglycerophospholipid reductase: TepiRe1_0421.
2,3-Bis-(O-geranylgeranyl)-sn-glycerol 1-phosphate <=> 2,3-Bis-(O-phytanyl)-sn-glycerol 1-phosphate. 2,3-Bis-(O-phytanyl)-sn-glycerol 1-phosphate + Acceptor <=> 2,3-Bis-(O-geranylgeranyl)-sn-glycerol 1-phosphate + Reduced acceptor (R10331, EC 1.3.7.11). Catalysed by digeranylgeranylglycerophospholipid reductase: TepiRe1_0421.
sn-Glycerol 1-phosphate <=> Heptaprenylglyceryl phosphate. sn-Glycerol 1-phosphate + all-trans-Heptaprenyl diphosphate <=> Heptaprenylglyceryl phosphate + Diphosphate (R12699, EC 2.5.1.-). Catalysed by heptaprenylglyceryl phosphate synthase: pcrB (TepiRe1_2069).
Heptaprenylglycerol <=> Diacetylheptaprenylglycerol. Heptaprenylglycerol + 2 Acetyl-CoA <=> Diacetylheptaprenylglycerol + 2 CoA (R12701, EC 2.3.1.-). Catalysed by heptaprenylglycerol acetyltransferase: yvoF (TepiRe1_0542).
Pyruvate <=> Phosphoenolpyruvate. ATP + Pyruvate <=> ADP + Phosphoenolpyruvate (R00200, EC 2.7.1.40). Catalysed by pyruvate kinase: pyk (TepiRe1_0771).
Pyruvate <=> Acetyl-CoA. Pyruvate + CoA + NAD+ <=> Acetyl-CoA + CO2 + NADH + H+ (R00209, EC 1.2.1.104). Catalysed by dihydrolipoyl dehydrogenase: acoL, LPD; pyruvate dehydrogenase E2 component (dihydrolipoyllysine-residue acetyltransferase): TepiRe1_0700.
Pyruvate <=> Acetyl-CoA. 2 Reduced ferredoxin + Acetyl-CoA + CO2 + 2 H+ <=> 2 Oxidized ferredoxin + Pyruvate + CoA (R01196, EC 1.2.7.1, 1.2.7.11). Catalysed by pyruvate ferredoxin oxidoreductase alpha subunit: porA (TepiRe1_2369); pyruvate ferredoxin oxidoreductase beta subunit: porB (TepiRe1_2368); pyruvate ferredoxin oxidoreductase delta subunit: TepiRe1_2370; pyruvate ferredoxin oxidoreductase gamma subunit: porC (TepiRe1_2371); 2-oxoglutarate/2-oxoacid ferredoxin oxidoreductase subunit alpha: korA (TepiRe1_1413); 2-oxoglutarate/2-oxoacid ferredoxin oxidoreductase subunit beta: korB (TepiRe1_1414); pyruvate-ferredoxin/flavodoxin oxidoreductase: ydbK (TepiRe1_2143).
(S)-4-Hydroxymandelate <=> 4-Hydroxyphenylglyoxylate. (S)-4-Hydroxymandelate + Oxygen <=> 4-Hydroxyphenylglyoxylate + Hydrogen peroxide (R06633, EC 1.1.3.46). Catalysed by 4-hydroxymandelate oxidase: TepiRe1_1937.
L-Tyrosine <=> 3-(4-Hydroxyphenyl)pyruvate. L-Tyrosine + 2-Oxoglutarate <=> 3-(4-Hydroxyphenyl)pyruvate + L-Glutamate (R00734, EC 2.6.1.1, 2.6.1.9). Catalysed by aspartate aminotransferase: TepiRe1_1442; histidinol-phosphate aminotransferase: hisC, TepiRe1_2197.
Dimethylallyl diphosphate <=> tRNA containing 6-isopentenyladenosine. Dimethylallyl diphosphate + tRNA adenine <=> Diphosphate + tRNA containing 6-isopentenyladenosine (R01122, EC 2.5.1.75). Catalysed by tRNA dimethylallyltransferase: miaA (TepiRe1_1434).
Dimethylallyl diphosphate <=> 1-Hydroxy-2-methyl-2-butenyl 4-diphosphate. Dimethylallyl diphosphate + 2 Oxidized ferredoxin + H2O <=> 1-Hydroxy-2-methyl-2-butenyl 4-diphosphate + 2 Reduced ferredoxin + 2 H+ (R08210, EC 1.17.7.4). Catalysed by 4-hydroxy-3-methylbut-2-en-1-yl diphosphate reductase: ispH.
2-Oxoglutarate <=> Succinyl-CoA. 2 Reduced ferredoxin + Succinyl-CoA + CO2 + 2 H+ <=> 2 Oxidized ferredoxin + 2-Oxoglutarate + CoA (R01197, EC 1.2.7.11, 1.2.7.3). Catalysed by 2-oxoglutarate/2-oxoacid ferredoxin oxidoreductase subunit alpha: korA; 2-oxoglutarate/2-oxoacid ferredoxin oxidoreductase subunit beta: korB; 2-oxoglutarate ferredoxin oxidoreductase subunit delta: TepiRe1_1412; 2-oxoglutarate ferredoxin oxidoreductase subunit gamma: korC (TepiRe1_1415).
2-Oxoglutarate <=> Succinyl-CoA. 2-Oxoglutarate + CoA + NAD+ <=> Succinyl-CoA + CO2 + NADH + H+ (R08549, EC 1.2.1.105). Catalysed by dihydrolipoyl dehydrogenase: acoL, LPD.
L-Glutamate <=> 2-Oxoglutarate. 2 L-Glutamate + NADP+ <=> L-Glutamine + 2-Oxoglutarate + NADPH + H+ (R00114, EC 1.4.1.13). Catalysed by glutamate synthase (NADPH) small chain: sudA (TepiRe1_0414).
L-Glutamate <=> L-Glutamyl 5-phosphate. ATP + L-Glutamate <=> ADP + L-Glutamyl 5-phosphate (R00239, EC 2.7.2.11). Catalysed by glutamate 5-kinase: proB (TepiRe1_2284).
L-Glutamate <=> N-Acetyl-L-glutamate. Acetyl-CoA + L-Glutamate <=> CoA + N-Acetyl-L-glutamate (R00259, EC 2.3.1.1). Catalysed by amino-acid N-acetyltransferase: TepiRe1_1462.
Protoporphyrin <=> Magnesium protoporphyrin. ATP + Protoporphyrin + Magnesium cation + H2O <=> ADP + Orthophosphate + Magnesium protoporphyrin + 2 H+ (R03877, EC 6.6.1.1). Catalysed by magnesium chelatase subunit D: TepiRe1_1555; magnesium chelatase subunit I: TepiRe1_1556.
3-Phospho-D-glycerate <=> 3-Phospho-D-glyceroyl phosphate. ATP + 3-Phospho-D-glycerate <=> ADP + 3-Phospho-D-glyceroyl phosphate (R01512, EC 2.7.2.3). Catalysed by phosphoglycerate kinase: pgk (TepiRe1_2128).
3-Phospho-D-glycerate <=> 3-Phosphonooxypyruvate. 3-Phospho-D-glycerate + NAD+ <=> 3-Phosphonooxypyruvate + NADH + H+ (R01513, EC 1.1.1.95). Catalysed by D-3-phosphoglycerate dehydrogenase / 2-oxoglutarate reductase: TepiRe1_0482, serA (TepiRe1_1539), TepiRe1_2308.
L-Serine <=> Pyruvate. L-Serine <=> Pyruvate + Ammonia (R00220, EC 4.3.1.17, 4.3.1.19). Catalysed by L-serine dehydratase: TepiRe1_0443; threonine dehydratase: TepiRe1_0175.
O-Phospho-L-serine <=> 3-Phosphonooxypyruvate. O-Phospho-L-serine + 2-Oxoglutarate <=> 3-Phosphonooxypyruvate + L-Glutamate (R04173, EC 2.6.1.52). Catalysed by phosphoserine aminotransferase: serC (TepiRe1_0164).
L-Cystathionine <=> L-Homocysteine. L-Cystathionine + H2O <=> L-Homocysteine + Ammonia + Pyruvate (R01286, EC 4.4.1.13). Catalysed by cysteine-S-conjugate beta-lyase: TepiRe1_1825, patB (TepiRe1_2180), patB (TepiRe1_2546).
L-Homocysteine <=> L-Methionine. 5-Methyltetrahydrofolate + L-Homocysteine <=> Tetrahydrofolate + L-Methionine (R00946, EC 2.1.1.13). Catalysed by 5-methyltetrahydrofolate--homocysteine methyltransferase: TepiRe1_2798.
2-(2'-Methylthio)ethylmalic acid <=> 3-(2'-Methylthio)ethylmalic acid (R08620, EC 4.2.1.170). Catalysed by 3-isopropylmalate/(R)-2-methylmalate dehydratase large subunit: leuC.
2-Oxo-5-methylthiopentanoic acid <=> Homomethionine. 2-Oxo-5-methylthiopentanoic acid + L-Amino acid <=> Homomethionine + 2-Oxo acid (R08622, EC 2.6.1.-). Catalysed by branched-chain amino acid aminotransferase: ilvE.
D-Glycerate <=> 2-Phospho-D-glycerate. D-Glycerate + ATP <=> 2-Phospho-D-glycerate + ADP (R08572, EC 2.7.1.165). Catalysed by glycerate 2-kinase: garK (TepiRe1_2304).
2-Phospho-D-glycerate <=> Phosphoenolpyruvate. 2-Phospho-D-glycerate <=> Phosphoenolpyruvate + H2O (R00658, EC 4.2.1.11). Catalysed by enolase 1/2/3: eno (TepiRe1_2125).
2-Phospho-D-glycerate <=> 3-Phospho-D-glycerate (R01518, EC 5.4.2.12). Catalysed by 2,3-bisphosphoglycerate-independent phosphoglycerate mutase: pgm (TepiRe1_2126).
Ammonia <=> L-Glutamine. L-Glutamine + H2O <=> L-Glutamate + Ammonia (R00256, EC 3.5.1.2, 6.3.5.5). Catalysed by glutaminase: glsA (TepiRe1_2688); carbamoyl-phosphate synthase large subunit: pyrAB; phosphoribosylformylglycinamidine synthase subunit PurQ / glutaminase: purQ (TepiRe1_1174).
L-Proline <=> (S)-1-Pyrroline-5-carboxylate. L-Proline + NAD+ <=> (S)-1-Pyrroline-5-carboxylate + NADH + H+ (R01248, EC 1.5.1.2). Catalysed by pyrroline-5-carboxylate reductase: proI (TepiRe1_0035).
L-Proline <=> (S)-1-Pyrroline-5-carboxylate. L-Proline + NADP+ <=> (S)-1-Pyrroline-5-carboxylate + NADPH + H+ (R01251, EC 1.5.1.2). Catalysed by pyrroline-5-carboxylate reductase: proI.
ATP + Glycerol <=> ADP + sn-Glycerol 3-phosphate (R00847, EC 2.7.1.30). Catalysed by glycerol kinase: glpK (TepiRe1_0624), glpK (TepiRe1_2381).
ADP <=> ATP. ATP + H2O <=> ADP + Orthophosphate (R00086, EC 3.6.1.15). Catalysed by nucleoside-triphosphatase: TepiRe1_0469.
Links D-Glyceraldehyde and D-Glycerate. D-Glyceraldehyde + NAD+ + H2O <=> D-Glycerate + NADH + H+ (R01752, EC 1.2.1.3). Catalysed by aldehyde dehydrogenase (NAD+): aldB.
Phosphatidate <=> CDP-diacylglycerol. CTP + Phosphatidate <=> Diphosphate + CDP-diacylglycerol (R01799, EC 2.7.7.41). Catalysed by phosphatidate cytidylyltransferase: TepiRe1_1370.
Phosphatidate <=> 1-Acyl-sn-glycerol 3-phosphate. Phosphatidate + CoA <=> 1-Acyl-sn-glycerol 3-phosphate + Acyl-CoA (R02241, EC 2.3.1.51). Catalysed by 1-acyl-sn-glycerol-3-phosphate acyltransferase: TepiRe1_0170, TepiRe1_1455.
1,2-Diacyl-sn-glycerol <=> Phosphatidate. ATP + 1,2-Diacyl-sn-glycerol <=> ADP + Phosphatidate (R02240, EC 2.7.1.107). Catalysed by diacylglycerol kinase (ATP): TepiRe1_1213.
L-Ornithine <=> L-Glutamate 5-semialdehyde. L-Ornithine + 2-Oxoglutarate <=> L-Glutamate 5-semialdehyde + L-Glutamate (R00667, EC 2.6.1.13). Catalysed by ornithine--oxo-acid transaminase: rocD (TepiRe1_1063).
L-Glutamate 5-semialdehyde <=> L-Glutamyl 5-phosphate. L-Glutamate 5-semialdehyde + Orthophosphate + NADP+ <=> L-Glutamyl 5-phosphate + NADPH + H+ (R03313, EC 1.2.1.41). Catalysed by glutamate-5-semialdehyde dehydrogenase: proA (TepiRe1_2283).
S-Adenosylmethioninamine + Putrescine <=> Spermidine. S-Adenosylmethioninamine + Putrescine <=> 5'-Methylthioadenosine + Spermidine (R01920, EC 2.5.1.16). Catalysed by spermidine synthase: speE (TepiRe1_1461), speE (TepiRe1_2753).
sn-Glycerol 3-phosphate <=> Glycerone phosphate. sn-Glycerol 3-phosphate + NAD+ <=> Glycerone phosphate + NADH + H+ (R00842, EC 1.1.1.94). Catalysed by glycerol-3-phosphate dehydrogenase (NAD(P)+): gpsA (TepiRe1_1262).
sn-Glycerol 3-phosphate <=> Glycerone phosphate. sn-Glycerol 3-phosphate + NADP+ <=> Glycerone phosphate + NADPH + H+ (R00844, EC 1.1.1.94). Catalysed by glycerol-3-phosphate dehydrogenase (NAD(P)+): gpsA.
sn-Glycerol 3-phosphate <=> Glycerone phosphate. sn-Glycerol 3-phosphate + FAD <=> Glycerone phosphate + FADH2 (R00848, EC 1.1.5.3). Catalysed by glycerol-3-phosphate dehydrogenase: TepiRe1_0625, TepiRe1_2384.
sn-Glycerol 3-phosphate <=> 1-Acyl-sn-glycerol 3-phosphate. Acyl phosphate + sn-Glycerol 3-phosphate <=> 1-Acyl-sn-glycerol 3-phosphate + Orthophosphate (R12241, EC 2.3.1.275). Catalysed by acyl phosphate:glycerol-3-phosphate acyltransferase: plsY (TepiRe1_0620).
D-Ribulose 5-phosphate <=> D-Xylulose 5-phosphate (R01529, EC 5.1.3.1). Catalysed by ribulose-phosphate 3-epimerase: rpe (TepiRe1_1573).
D-Fructose 6-phosphate <=> D-Fructose 1,6-bisphosphate. ATP + D-Fructose 6-phosphate <=> ADP + D-Fructose 1,6-bisphosphate (R00756, EC 2.7.1.11). Catalysed by 6-phosphofructokinase 1: pfkA (TepiRe1_0770); ATP-dependent phosphofructokinase / diphosphate-dependent phosphofructokinase: TepiRe1_0526, TepiRe1_2377.
D-Fructose 1,6-bisphosphate <=> Glycerone phosphate + D-Glyceraldehyde 3-phosphate (R01068, EC 4.1.2.13). Catalysed by fructose 1,6-bisphosphate aldolase/phosphatase: TepiRe1_1839; fructose-bisphosphate aldolase, class II: TepiRe1_0298, fba (TepiRe1_1813), TepiRe1_2307, fba (TepiRe1_2740).
D-Glyceraldehyde 3-phosphate <=> Glycerone phosphate (R01015, EC 5.3.1.1). Catalysed by triosephosphate isomerase (TIM): tpiA (TepiRe1_2127).
D-Glyceraldehyde 3-phosphate <=> 3-Phospho-D-glyceroyl phosphate. D-Glyceraldehyde 3-phosphate + Orthophosphate + NAD+ <=> 3-Phospho-D-glyceroyl phosphate + NADH + H+ (R01061, EC 1.2.1.12). Catalysed by glyceraldehyde 3-phosphate dehydrogenase (phosphorylating): gapA (TepiRe1_2130).
D-Glyceraldehyde 3-phosphate + D-Fructose 6-phosphate <=> D-Erythrose 4-phosphate + D-Xylulose 5-phosphate. D-Fructose 6-phosphate + D-Glyceraldehyde 3-phosphate <=> D-Erythrose 4-phosphate + D-Xylulose 5-phosphate (R01067, EC 2.2.1.1). Catalysed by transketolase: TepiRe1_1797, TepiRe1_1798, TepiRe1_2104, TepiRe1_2105, TepiRe1_2251, TepiRe1_2252.
D-Glyceraldehyde 3-phosphate + Sedoheptulose 7-phosphate <=> D-Xylulose 5-phosphate + D-Ribose 5-phosphate. Sedoheptulose 7-phosphate + D-Glyceraldehyde 3-phosphate <=> D-Ribose 5-phosphate + D-Xylulose 5-phosphate (R01641, EC 2.2.1.1). Catalysed by transketolase: TepiRe1_1797, TepiRe1_1798, TepiRe1_2104, TepiRe1_2105, TepiRe1_2251, TepiRe1_2252.
D-Ribose 5-phosphate <=> 5-Phospho-alpha-D-ribose 1-diphosphate. ATP + D-Ribose 5-phosphate <=> AMP + 5-Phospho-alpha-D-ribose 1-diphosphate (R01049, EC 2.7.6.1). Catalysed by ribose-phosphate pyrophosphokinase: prs (TepiRe1_0094).
D-Ribose 5-phosphate <=> D-Ribulose 5-phosphate (R01056, EC 5.3.1.6). Catalysed by ribose 5-phosphate isomerase B: ywlF (TepiRe1_2274), TepiRe1_2386.
D-Glyceraldehyde 3-phosphate + Sedoheptulose 7-phosphate <=> D-Erythrose 4-phosphate + D-Fructose 6-phosphate. Sedoheptulose 7-phosphate + D-Glyceraldehyde 3-phosphate <=> D-Erythrose 4-phosphate + D-Fructose 6-phosphate (R08575, EC 2.2.1.2). Catalysed by transaldolase: tal (TepiRe1_1084).
D-Fructose 6-phosphate <=> D-Fructose 1,6-bisphosphate. D-Fructose 1,6-bisphosphate + H2O <=> D-Fructose 6-phosphate + Orthophosphate (R00762, EC 3.1.3.11). Catalysed by fructose 1,6-bisphosphate aldolase/phosphatase: TepiRe1_1839.
D-Fructose 6-phosphate <=> D-Fructose 1,6-bisphosphate. Diphosphate + D-Fructose 6-phosphate <=> Orthophosphate + D-Fructose 1,6-bisphosphate (R00764, EC 2.7.1.90). Catalysed by ATP-dependent phosphofructokinase / diphosphate-dependent phosphofructokinase: TepiRe1_0526, TepiRe1_2377.
2-Oxoadipate <=> Glutaryl-CoA. 2-Oxoadipate + CoA + NAD+ <=> Glutaryl-CoA + CO2 + NADH + H+ (R01933, EC 1.2.1.-). Catalysed by dihydrolipoyl dehydrogenase: acoL, LPD.
Indole <=> L-Tryptophan. L-Serine + Indole <=> L-Tryptophan + H2O (R00674, EC 4.2.1.20). Catalysed by tryptophan synthase alpha chain: trpA; tryptophan synthase beta chain: trpB; tryptophan synthase beta chain: trpB.
S-Adenosyl-L-methionine <=> S-Adenosylmethioninamine. S-Adenosyl-L-methionine + H+ <=> S-Adenosylmethioninamine + CO2 (R00178, EC 4.1.1.50). Catalysed by S-adenosylmethionine decarboxylase: speH (TepiRe1_1452).
meso-2,6-Diaminoheptanedioate <=> L-2-Amino-6-oxoheptanedioate. meso-2,6-Diaminoheptanedioate + NADP+ + H2O <=> L-2-Amino-6-oxoheptanedioate + Ammonia + NADPH + H+ (R02755, EC 1.4.1.16). Catalysed by diaminopimelate dehydrogenase: ddh (TepiRe1_0380), ddh (TepiRe1_2158).
L-Arginine <=> Agmatine. L-Arginine <=> Agmatine + CO2 (R00566, EC 4.1.1.19). Catalysed by arginine decarboxylase: TepiRe1_0009, speA (TepiRe1_2672).
Agmatine <=> Putrescine. Agmatine + H2O <=> Putrescine + Urea (R01157, EC 3.5.3.11). Catalysed by agmatinase: speB (TepiRe1_1460).
Prephenate <=> 3-(4-Hydroxyphenyl)pyruvate. Prephenate + NAD+ <=> 3-(4-Hydroxyphenyl)pyruvate + CO2 + NADH + H+ (R01728, EC 1.3.1.12). Catalysed by prephenate dehydrogenase: TepiRe1_2660.
Isocitrate <=> 2-Oxoglutarate. Isocitrate + NAD+ <=> 2-Oxoglutarate + CO2 + NADH + H+ (R00709, EC 1.1.1.41). Catalysed by isocitrate dehydrogenase (NAD+): IDH (TepiRe1_0168), TepiRe1_2448.
(S)-Malate <=> Fumarate. (S)-Malate <=> Fumarate + H2O (R01082, EC 4.2.1.2). Catalysed by fumarate hydratase subunit alpha: fumA (TepiRe1_0545), fumA (TepiRe1_0567); fumarate hydratase subunit beta: fumB (TepiRe1_0546), fumB (TepiRe1_0568).
D-Glucose 1-phosphate <=> alpha-D-Glucose 6-phosphate (R00959, EC 5.4.2.2). Catalysed by phosphomannomutase / phosphoglucomutase: algC.
alpha-D-Glucose 6-phosphate <=> beta-D-Glucose 6-phosphate (R02739, EC 5.3.1.9). Catalysed by glucose/mannose-6-phosphate isomerase: TepiRe1_0750, TepiRe1_0806.
6-Phospho-D-gluconate <=> D-Ribulose 5-phosphate. 6-Phospho-D-gluconate + NADP+ <=> D-Ribulose 5-phosphate + CO2 + NADPH + H+ (R01528, EC 1.1.1.44). Catalysed by 6-phosphogluconate dehydrogenase: gndA (TepiRe1_1889).
6-Phospho-D-gluconate <=> D-Ribulose 5-phosphate. 6-Phospho-D-gluconate + NAD+ <=> D-Ribulose 5-phosphate + CO2 + NADH + H+ (R10221, EC 1.1.1.343). Catalysed by 6-phosphogluconate dehydrogenase: gndA.
alpha-D-Glucose 6-phosphate <=> beta-D-Fructose 6-phosphate (R02740, EC 5.3.1.9). Catalysed by glucose/mannose-6-phosphate isomerase: TepiRe1_0750, TepiRe1_0806.
alpha-D-Glucose 6-phosphate <=> D-Fructose 6-phosphate (R13199, EC 5.3.1.9). Catalysed by glucose/mannose-6-phosphate isomerase: TepiRe1_0750, TepiRe1_0806.
D-Glucose 1-phosphate <=> D-Glucose 6-phosphate (R08639, EC 5.4.2.2). Catalysed by phosphomannomutase / phosphoglucomutase: algC.
D-Glucose 6-phosphate <=> D-Glucose. ATP + D-Glucose <=> ADP + D-Glucose 6-phosphate (R00299, EC 2.7.1.1, 2.7.1.2). Catalysed by hexokinase: TepiRe1_1688; glucokinase: TepiRe1_0804.
D-Gluconic acid <=> 6-Phospho-D-gluconate. ATP + D-Gluconic acid <=> ADP + 6-Phospho-D-gluconate (R01737, EC 2.7.1.12). Catalysed by gluconokinase: TepiRe1_1891.
D-Glucose 6-phosphate <=> D-Fructose 6-phosphate (R00771, EC 5.3.1.9). Catalysed by glucose/mannose-6-phosphate isomerase: TepiRe1_0750, TepiRe1_0806.
myo-Inositol <=> 2,4,6/3,5-Pentahydroxycyclohexanone. myo-Inositol + NAD+ <=> 2,4,6/3,5-Pentahydroxycyclohexanone + NADH + H+ (R01183, EC 1.1.1.18). Catalysed by myo-inositol 2-dehydrogenase / D-chiro-inositol 1-dehydrogenase: yrbE (TepiRe1_0711).
Succinate <=> Fumarate. Fumarate + Coenzyme M + Coenzyme B <=> Succinate + Coenzyme M 7-mercaptoheptanoylthreonine-phosphate heterodisulfide (R10660, EC 1.3.4.1). Catalysed by fumarate reductase (CoM/CoB) subunit A: TepiRe1_0453.
L-Threonine <=> Glycine. L-Threonine <=> Glycine + Acetaldehyde (R00751, EC 4.1.2.48). Catalysed by threonine aldolase: ltaA (TepiRe1_1681).
L-Threonine <=> 2-Oxobutanoate. L-Threonine <=> 2-Oxobutanoate + Ammonia (R00996, EC 4.3.1.19). Catalysed by threonine dehydratase: TepiRe1_0175.
Aminofructose 6-phosphate <=> Iminoerythrose 4-phosphate. Aminofructose 6-phosphate + D-Ribose 5-phosphate <=> Iminoerythrose 4-phosphate + Sedoheptulose 7-phosphate (R06590, EC 2.2.1.1). Catalysed by transketolase: TepiRe1_1797, TepiRe1_1798, TepiRe1_2104, TepiRe1_2105, TepiRe1_2251, TepiRe1_2252.
AMP <=> ADP. ATP + AMP <=> 2 ADP (R00127, EC 2.7.4.3). Catalysed by adenylate kinase: adk (TepiRe1_0223).
IMP <=> 1-(5'-Phosphoribosyl)-5-formamido-4-imidazolecarboxamide. IMP + H2O <=> 1-(5'-Phosphoribosyl)-5-formamido-4-imidazolecarboxamide (R01127, EC 3.5.4.10). Catalysed by phosphoribosylaminoimidazolecarboxamide formyltransferase / IMP cyclohydrolase: purH (TepiRe1_1179).
IMP <=> Xanthosine 5'-phosphate. IMP + NAD+ + H2O <=> Xanthosine 5'-phosphate + NADH + H+ (R01130, EC 1.1.1.205). Catalysed by IMP dehydrogenase: guaB (TepiRe1_2354).
Xanthosine 5'-phosphate <=> Xanthine. Xanthosine 5'-phosphate + Diphosphate <=> Xanthine + 5-Phospho-alpha-D-ribose 1-diphosphate (R02142, EC 2.4.2.8). Catalysed by hypoxanthine phosphoribosyltransferase: hprT (TepiRe1_2298).
Xanthosine 5'-phosphate <=> Xanthosine. Xanthosine 5'-phosphate + H2O <=> Xanthosine + Orthophosphate (R02719, EC 3.1.3.5). Catalysed by 5'/3'-nucleotidase: surE (TepiRe1_1445).
Xanthosine <=> Xanthine. Xanthosine + Orthophosphate <=> Xanthine + alpha-D-Ribose 1-phosphate (R02297, EC 2.4.2.1). Catalysed by purine-nucleoside phosphorylase: pupG (TepiRe1_2145).
5-Phosphoribosylamine <=> 5-Phospho-alpha-D-ribose 1-diphosphate. 5-Phosphoribosylamine + Diphosphate + L-Glutamate <=> L-Glutamine + 5-Phospho-alpha-D-ribose 1-diphosphate + H2O (R01072, EC 2.4.2.14). Catalysed by amidophosphoribosyltransferase: purF (TepiRe1_1176).
L-Leucine <=> 4-Methyl-2-oxopentanoate. L-Leucine + 2-Oxoglutarate <=> 4-Methyl-2-oxopentanoate + L-Glutamate (R01090, EC 2.6.1.42). Catalysed by branched-chain amino acid aminotransferase: ilvE.
beta-D-Glucose <=> beta-D-Glucose 6-phosphate. ATP + beta-D-Glucose <=> ADP + beta-D-Glucose 6-phosphate (R01600, EC 2.7.1.1, 2.7.1.2). Catalysed by hexokinase: TepiRe1_1688; glucokinase: TepiRe1_0804.
Apo-[acyl-carrier protein] <=> Acyl-carrier protein. CoA + Apo-[acyl-carrier protein] <=> Adenosine 3',5'-bisphosphate + Acyl-carrier protein (R01625, EC 2.7.8.7). Catalysed by holo-[acyl-carrier protein] synthase: acpS (TepiRe1_0529), TepiRe1_1910.
alpha-D-Glucose <=> alpha-D-Glucose 6-phosphate. ATP + alpha-D-Glucose <=> ADP + alpha-D-Glucose 6-phosphate (R01786, EC 2.7.1.1, 2.7.1.2). Catalysed by hexokinase: TepiRe1_1688; glucokinase: TepiRe1_0804.
(R,R)-Butane-2,3-diol <=> (R)-Acetoin. (R,R)-Butane-2,3-diol + NAD+ <=> (R)-Acetoin + NADH + H+ (R02946, EC 1.1.1.4). Catalysed by (R,R)-butanediol dehydrogenase / meso-butanediol dehydrogenase / diacetyl reductase: TepiRe1_0299, TepiRe1_0484.
(S)-3-Hydroxybutanoyl-CoA <=> Crotonoyl-CoA. (S)-3-Hydroxybutanoyl-CoA <=> Crotonoyl-CoA + H2O (R03026, EC 4.2.1.150). Catalysed by short-chain-enoyl-CoA hydratase: paaF (TepiRe1_1966).
5-Phosphoribosylamine <=> 5'-Phosphoribosylglycinamide. ATP + 5-Phosphoribosylamine + Glycine <=> ADP + Orthophosphate + 5'-Phosphoribosylglycinamide (R04144, EC 6.3.4.13). Catalysed by phosphoribosylamine---glycine ligase: purD (TepiRe1_1180).
5'-Phosphoribosylglycinamide <=> 5'-Phosphoribosyl-N-formylglycinamide. 10-Formyltetrahydrofolate + 5'-Phosphoribosylglycinamide <=> Tetrahydrofolate + 5'-Phosphoribosyl-N-formylglycinamide (R04325, EC 2.1.2.2). Catalysed by phosphoribosylglycinamide formyltransferase 1: purN (TepiRe1_1178).
5'-Phosphoribosyl-N-formylglycinamide <=> 2-(Formamido)-N1-(5'-phosphoribosyl)acetamidine. ATP + 5'-Phosphoribosyl-N-formylglycinamide + L-Glutamine + H2O <=> ADP + Orthophosphate + 2-(Formamido)-N1-(5'-phosphoribosyl)acetamidine + L-Glutamate (R04463, EC 6.3.5.3). Catalysed by phosphoribosylformylglycinamidine synthase subunit PurS: TepiRe1_1173; phosphoribosylformylglycinamidine synthase subunit PurQ / glutaminase: purQ; phosphoribosylformylglycinamidine synthase subunit PurL: purL (TepiRe1_1175).
2-(Formamido)-N1-(5'-phosphoribosyl)acetamidine <=> Aminoimidazole ribotide. ATP + 2-(Formamido)-N1-(5'-phosphoribosyl)acetamidine <=> ADP + Orthophosphate + Aminoimidazole ribotide (R04208, EC 6.3.3.1). Catalysed by phosphoribosylformylglycinamidine cyclo-ligase: purM (TepiRe1_1177).
Aminoimidazole ribotide <=> 5-Carboxyamino-1-(5-phospho-D-ribosyl)imidazole. ATP + Aminoimidazole ribotide + HCO3- <=> ADP + Orthophosphate + 5-Carboxyamino-1-(5-phospho-D-ribosyl)imidazole (R07404, EC 6.3.4.18). Catalysed by 5-(carboxyamino)imidazole ribonucleotide synthase: TepiRe1_0419.
5-Carboxyamino-1-(5-phospho-D-ribosyl)imidazole <=> 1-(5-Phospho-D-ribosyl)-5-amino-4-imidazolecarboxylate (R07405, EC 5.4.99.18). Catalysed by 5-(carboxyamino)imidazole ribonucleotide mutase: purE (TepiRe1_0418).
1-(5-Phospho-D-ribosyl)-5-amino-4-imidazolecarboxylate <=> 1-(5'-Phosphoribosyl)-5-amino-4-(N-succinocarboxamide)-imidazole. ATP + 1-(5-Phospho-D-ribosyl)-5-amino-4-imidazolecarboxylate + L-Aspartate <=> ADP + Orthophosphate + 1-(5'-Phosphoribosyl)-5-amino-4-(N-succinocarboxamide)-imidazole (R04591, EC 6.3.2.6). Catalysed by phosphoribosylaminoimidazole-succinocarboxamide synthase: purC (TepiRe1_0244).
1-(5'-Phosphoribosyl)-5-amino-4-imidazolecarboxamide <=> 1-(5'-Phosphoribosyl)-5-formamido-4-imidazolecarboxamide. 10-Formyltetrahydrofolate + 1-(5'-Phosphoribosyl)-5-amino-4-imidazolecarboxamide <=> Tetrahydrofolate + 1-(5'-Phosphoribosyl)-5-formamido-4-imidazolecarboxamide (R04560, EC 2.1.2.3). Catalysed by phosphoribosylaminoimidazolecarboxamide formyltransferase / IMP cyclohydrolase: purH.
meso-2,3-Butanediol <=> (S)-Acetoin. meso-2,3-Butanediol + NAD+ <=> (S)-Acetoin + NADH + H+ (R10504, EC 1.1.1.-). Catalysed by (R,R)-butanediol dehydrogenase / meso-butanediol dehydrogenase / diacetyl reductase: TepiRe1_0299, TepiRe1_0484.
D-Fructose <=> D-Fructose 6-phosphate. ATP + D-Fructose <=> ADP + D-Fructose 6-phosphate (R00760, EC 2.7.1.1). Catalysed by hexokinase: TepiRe1_1688.
Enzyme N6-(dihydrolipoyl)lysine + NAD+ <=> Enzyme N6-(lipoyl)lysine + NADH + H+ (R07618, EC 1.8.1.4). Catalysed by dihydrolipoyl dehydrogenase: acoL, LPD.
Sinigrin-6-phosphate + H2O <=> Allyl isothiocyanate + Sulfate + D-Glucose 6-phosphate (R13792, EC 3.2.1.86). Catalysed by 6-phospho-beta-glucosidase: bglC (TepiRe1_1754), bglA (TepiRe1_2425).

[Other genes on the map]
ppdK (TepiRe1_1218): Pyruvate, phosphate dikinase [K01006; EC 2.7.9.1]
plsX (TepiRe1_1296): Phosphate acyltransferase [K03621; EC 2.3.1.274]

Name of this pathway: Biosynthesis of secondary metabolites - Tepidanaerobacter acetatoxydans Re1
KEGG pathway tae01110

[Modules complete in this genome]
Valine/isoleucine biosynthesis, pyruvate => valine / 2-oxobutanoate => isoleucine (M00019)
Cysteine biosynthesis, serine => cysteine (M00021)
Tryptophan biosynthesis, chorismate => tryptophan (M00023)
C10-C20 isoprenoid biosynthesis, bacteria (M00364)
Threonine biosynthesis, aspartate => homoserine => threonine (M00018)
Leucine biosynthesis, 2-oxoisovalerate => 2-oxoisocaproate (M00432)
